Histidine metabolism in Pseudomonas putida KT2440
Subsystem of iJN1463_naringenin_corrected (SBGlab/introduccion_a_FLYCOP), a genome-scale metabolic model of Pseudomonas putida KT2440. It holds 18 reactions and 18 genes.
The model file names no subsystems; reactions are grouped by the subsystem or pathway that their identifiers have in BiGG, VMH, KEGG or MetaCyc, so a group may be only a fragment of its pathway.

1. Phosphoribosylpyrophosphate synthetase (PRPPS), EC 2.7.6.1
   ATP + Alpha-D-Ribose 5-phosphate <-> AMP + H+ + 5-Phospho-alpha-D-ribose 1-diphosphate  (cytosol)
   Genes: PP_0722

2. ATP phosphoribosyltransferase (ATPPRT), EC 2.4.2.17
   ATP + 5-Phospho-alpha-D-ribose 1-diphosphate -> Diphosphate + 1-(5-Phosphoribosyl)-ATP  (cytosol)
   Genes: PP_0965 and PP_4890

3. Phosphoribosyl-ATP pyrophosphatase (PRATPP), EC 3.6.1.31
   H2O + 1-(5-Phosphoribosyl)-ATP -> H+ + Diphosphate + 1-(5-Phosphoribosyl)-AMP  (cytosol)
   Genes: PP_5015

4. Phosphoribosyl-AMP cyclohydrolase (PRAMPC_copy1), EC 3.5.4.19
   H2O + 1-(5-Phosphoribosyl)-AMP -> 1-(5-Phosphoribosyl)-5-[(5-phosphoribosylamino)methylideneamino]imidazole-4-carboxamide  (cytosol)
   Genes: PP_5014

5. 1-(5-phosphoribosyl)-5-[(5-phosphoribosylamino)methylideneamino)imidazole-4-carboxamide isomerase (PRMICI_copy1), EC 5.3.1.16
   1-(5-Phosphoribosyl)-5-[(5-phosphoribosylamino)methylideneamino]imidazole-4-carboxamide <-> 5-[(5-phospho-1-deoxyribulos-1-ylamino)methylideneamino]-1-(5-phosphoribosyl)imidazole-4-carboxamide  (cytosol)
   Genes: PP_0292

6. Imidazole-glycerol-3-phosphate synthase (IG3PS), EC 2.4.2.-, 4.1.3.-, 4.3.2.
   L-Glutamine + 5-[(5-phospho-1-deoxyribulos-1-ylamino)methylideneamino]-1-(5-phosphoribosyl)imidazole-4-carboxamide -> 5-Amino-1-(5-Phospho-D-ribosyl)imidazole-4-carboxamide + D-erythro-1-(Imidazol-4-yl)glycerol 3-phosphate + L-Glutamate + H+  (cytosol)
   Genes: PP_0293 and PP_0290

7. Imidazoleglycerol-phosphate dehydratase (IGPDH), EC 4.2.1.19
   D-erythro-1-(Imidazol-4-yl)glycerol 3-phosphate -> 3-(Imidazol-4-yl)-2-oxopropyl phosphate + H2O  (cytosol)
   Genes: PP_0289

8. Histidinol-phosphate transaminase (HSTPT), EC 2.6.1.9
   L-Glutamate + 3-(Imidazol-4-yl)-2-oxopropyl phosphate -> 2-Oxoglutarate + L-Histidinol phosphate  (cytosol)
   Genes: PP_0967

9. Histidinol-phosphatase (HISTP), EC 3.1.3.15
   H2O + L-Histidinol phosphate -> L-Histidinol + Phosphate  (cytosol)
   Genes: PP_0059

10. Histidinol dehydrogenase (HISTD), EC 1.1.1.23
   H2O + L-Histidinol + 2 NAD+ -> 3 H+ + L-Histidine + 2 NADH  (cytosol)
   Genes: PP_0966

11. Histidase r (HISDr), EC 4.3.1.3
   L-Histidine -> Ammonium + Urocanate  (cytosol)
   Genes: PP_5032

12. Urocanase (URCN), EC 4.2.1.49
   H2O + Urocanate -> 4-Imidazolone-5-propanoate  (cytosol)
   Genes: PP_5033

13. Imidazolonepropionase (IZPN), EC 3.5.2, 3.5.2.7
   4-Imidazolone-5-propanoate + H2O -> N-Formimidoyl-L-glutamate + H+  (cytosol)
   Genes: PP_5030

14. N formimino L glutamate inimohydrolase (FORGLUIH2)
   N-Formimidoyl-L-glutamate + H+ + H2O -> N-Formyl-L-glutamate + Ammonium  (cytosol)
   Genes: PP_5036

15. N Formyl L glutamate amidohydrolase (NFORGLUAH2)
   N-Formyl-L-glutamate + H2O -> Formate + L-Glutamate  (cytosol)
   Genes: PP_5029

16. Histidinol dehydrogenase, cytosol (HDH), EC 1.1.1.23
   H2O + L-Histidinol + 2 NAD+ -> 4 H+ + L-Histidine + 2 NADH  (cytosol)
   Genes: PP_0966

17. 1-(5-phosphoribosyl)-5-[(5-phosphoribosylamino)methylideneamino)imidazole-4-carboxamide isomerase (PRMICI_copy2), EC 5.3.1.16
   1-(5-Phosphoribosyl)-5-[(5-phosphoribosylamino)methylideneamino]imidazole-4-carboxamide -> 5-[(5-phospho-1-deoxyribulos-1-ylamino)methylideneamino]-1-(5-phosphoribosyl)imidazole-4-carboxamide  (cytosol)
   Genes: PP_0292 or PP_0293

18. Phosphoribosyl-AMP cyclohydrolase (PRAMPC_copy2), EC 3.5.4.19
   H2O + 1-(5-Phosphoribosyl)-AMP -> 1-(5-Phosphoribosyl)-5-[(5-phosphoribosylamino)methylideneamino]imidazole-4-carboxamide  (cytosol)
   Genes: PP_3320 or PP_5014

Genes: PP_5036, PP_5032, PP_0966, PP_0059, PP_0967, PP_0293, PP_0290, PP_0289, PP_5030, PP_5029, PP_5014, PP_5015, PP_0292, PP_0722, PP_5033, PP_3320, PP_0965, PP_4890